A KEGG organism pathway
Organism: Microbacterium phoenicis (Prokaryotes > Bacteria > Actinomycetota > Microbacterium)
Projected from a reference pathway through KEGG orthologs, so not all of it need apply to this organism.
Only part of this genome's gene assignments is listed here.

Reaction sequence 1 (genes listed for only part of it):
1. D-Fructose 6-phosphate <=> D-Glucosamine 6-phosphate. Reaction R00768.
2. D-Glucosamine 6-phosphate <=> alpha-D-Glucosamine 1-phosphate. Reaction R02060.
3. alpha-D-Glucosamine 1-phosphate <=> N-Acetyl-alpha-D-glucosamine 1-phosphate. Acetyl-CoA + alpha-D-Glucosamine 1-phosphate <=> CoA + N-Acetyl-alpha-D-glucosamine 1-phosphate (R05332, EC 2.3.1.157). Catalysed by bifunctional UDP-N-acetylglucosamine pyrophosphorylase / glucosamine-1-phosphate N-acetyltransferase: glmU (ABCU91_11255).
4. N-Acetyl-alpha-D-glucosamine 1-phosphate <=> UDP-N-acetyl-alpha-D-glucosamine. UTP + N-Acetyl-alpha-D-glucosamine 1-phosphate <=> Diphosphate + UDP-N-acetyl-alpha-D-glucosamine (R00416, EC 2.7.7.23). Catalysed by bifunctional UDP-N-acetylglucosamine pyrophosphorylase / glucosamine-1-phosphate N-acetyltransferase: glmU.

Reaction sequence 2 (genes listed for only part of it):
1. Glycine + Lipoylprotein <=> [Protein]-S8-aminomethyldihydrolipoyllysine + CO2. Reaction R03425.
2. [Protein]-S8-aminomethyldihydrolipoyllysine + Tetrahydrofolate <=> Dihydrolipoylprotein + 5,10-Methylenetetrahydrofolate + Ammonia (R04125, EC 2.1.2.10). Catalysed by glycine cleavage system T protein (aminomethyltransferase): gcvT (ABCU91_10880).
3. Dihydrolipoylprotein <=> Lipoylprotein. Dihydrolipoylprotein + NAD+ <=> Lipoylprotein + NADH + H+ (R03815, EC 1.8.1.4). Catalysed by dihydrolipoyl dehydrogenase: lpdA (ABCU91_07750), lpdA (ABCU91_08960).
4. From the substrate of step 2: Glycine + Tetrahydrofolate <=> Ammonia + 5,10-Methylenetetrahydrofolate. Glycine + Tetrahydrofolate + NAD+ <=> 5,10-Methylenetetrahydrofolate + Ammonia + CO2 + NADH + H+ (R01221, EC 1.4.1.27). Catalysed by dihydrolipoyl dehydrogenase: lpdA; glycine cleavage system T protein (aminomethyltransferase): gcvT.

Reaction sequence 3 (genes listed for only part of it):
1. beta-D-Glucose 6-phosphate <=> D-Glucono-1,5-lactone 6-phosphate. Reaction R02736 or R10907.
2. D-Glucono-1,5-lactone 6-phosphate <=> 6-Phospho-D-gluconate. Reaction R02035.
3. 6-Phospho-D-gluconate <=> D-Ribulose 5-phosphate. 6-Phospho-D-gluconate + NADP+ <=> D-Ribulose 5-phosphate + CO2 + NADPH + H+ (R01528, EC 1.1.1.44). Catalysed by 6-phosphogluconate dehydrogenase: gndA (ABCU91_11215). Alternatively: 6-Phospho-D-gluconate + NAD+ <=> D-Ribulose 5-phosphate + CO2 + NADH + H+ (R10221, EC 1.1.1.343). Catalysed by 6-phosphogluconate dehydrogenase: gndA.

Further reactions:
* Succinate <=> Succinyl-CoA. ATP + Succinate + CoA <=> ADP + Orthophosphate + Succinyl-CoA (R00405, EC 6.2.1.5). Catalysed by succinyl-CoA synthetase alpha subunit: sucD (ABCU91_14555); succinyl-CoA synthetase beta subunit: sucC (ABCU91_14560).
* 6-(Hydroxymethyl)-7,8-dihydropterin <=> 6-Hydroxymethyl-7,8-dihydropterin diphosphate. ATP + 6-(Hydroxymethyl)-7,8-dihydropterin <=> AMP + 6-Hydroxymethyl-7,8-dihydropterin diphosphate (R03503, EC 2.7.6.3). Catalysed by 2-amino-4-hydroxy-6-hydroxymethyldihydropteridine diphosphokinase: folK (ABCU91_03985).
* 6-(Hydroxymethyl)-7,8-dihydropterin <=> Dihydropteroate. 6-(Hydroxymethyl)-7,8-dihydropterin + 4-Aminobenzoate <=> Dihydropteroate + H2O (R03066, EC 2.5.1.15). Catalysed by dihydropteroate synthase: folP (ABCU91_03975).
* 6-Hydroxymethyl-7,8-dihydropterin diphosphate <=> Dihydropteroate. 6-Hydroxymethyl-7,8-dihydropterin diphosphate + 4-Aminobenzoate <=> Diphosphate + Dihydropteroate (R03067, EC 2.5.1.15). Catalysed by dihydropteroate synthase: folP.
* 5'-Phosphoribosyl-N-formylglycinamide <=> 2-(Formamido)-N1-(5'-phosphoribosyl)acetamidine. ATP + 5'-Phosphoribosyl-N-formylglycinamide + L-Glutamine + H2O <=> ADP + Orthophosphate + 2-(Formamido)-N1-(5'-phosphoribosyl)acetamidine + L-Glutamate (R04463, EC 6.3.5.3). Catalysed by phosphoribosylformylglycinamidine synthase subunit PurL: purL (ABCU91_03225).
* 2-(Formamido)-N1-(5'-phosphoribosyl)acetamidine <=> Aminoimidazole ribotide. ATP + 2-(Formamido)-N1-(5'-phosphoribosyl)acetamidine <=> ADP + Orthophosphate + Aminoimidazole ribotide (R04208, EC 6.3.3.1). Catalysed by phosphoribosylformylglycinamidine cyclo-ligase: purM (ABCU91_03420).
* Phosphoenolpyruvate <=> Pyruvate. ATP + Pyruvate <=> ADP + Phosphoenolpyruvate (R00200, EC 2.7.1.40). Catalysed by pyruvate kinase: pyk (ABCU91_09500).
* L-Glutamate <=> L-Glutamyl-tRNA(Glu). tRNA(Glu) + L-Glutamate + ATP <=> L-Glutamyl-tRNA(Glu) + Diphosphate + AMP (R05578, EC 6.1.1.17). Catalysed by glutamyl-tRNA synthetase: gltX (ABCU91_10220).
* GTP <=> 2,5-Diamino-6-(5-phospho-D-ribosylamino)pyrimidin-4(3H)-one. GTP + 4 H2O <=> Formate + 2,5-Diamino-6-(5-phospho-D-ribosylamino)pyrimidin-4(3H)-one + 2 Orthophosphate (R00425, EC 3.5.4.25). Catalysed by 3,4-dihydroxy 2-butanone 4-phosphate synthase / GTP cyclohydrolase II: ribA (ABCU91_14075).
* D-Ribulose 5-phosphate <=> L-3,4-Dihydroxybutan-2-one 4-phosphate. D-Ribulose 5-phosphate <=> L-3,4-Dihydroxybutan-2-one 4-phosphate + Formate (R07281, EC 4.1.99.12). Catalysed by 3,4-dihydroxy 2-butanone 4-phosphate synthase / GTP cyclohydrolase II: ribA.
* Thiamin monophosphate <=> Thiamin diphosphate. ATP + Thiamin monophosphate <=> ADP + Thiamin diphosphate (R00617, EC 2.7.4.16). Catalysed by thiamine-monophosphate kinase: thiL (ABCU91_10105).
* (2S,4S)-4-Hydroxy-2,3,4,5-tetrahydrodipicolinate <=> 2,3,4,5-Tetrahydrodipicolinate. 2,3,4,5-Tetrahydrodipicolinate + NAD+ + H2O <=> (2S,4S)-4-Hydroxy-2,3,4,5-tetrahydrodipicolinate + NADH + H+ (R04198, EC 1.17.1.8). Catalysed by 4-hydroxy-tetrahydrodipicolinate reductase: dapB (ABCU91_07225).
* (2S,4S)-4-Hydroxy-2,3,4,5-tetrahydrodipicolinate <=> 2,3,4,5-Tetrahydrodipicolinate. 2,3,4,5-Tetrahydrodipicolinate + NADP+ + H2O <=> (2S,4S)-4-Hydroxy-2,3,4,5-tetrahydrodipicolinate + NADPH + H+ (R04199, EC 1.17.1.8). Catalysed by 4-hydroxy-tetrahydrodipicolinate reductase: dapB.
* LL-2,6-Diaminoheptanedioate <=> meso-2,6-Diaminoheptanedioate (R02735, EC 5.1.1.7). Catalysed by diaminopimelate epimerase: dapF (ABCU91_07355).
* 2,3,4,5-Tetrahydrodipicolinate <=> N-Succinyl-2-L-amino-6-oxoheptanedioate. Succinyl-CoA + 2,3,4,5-Tetrahydrodipicolinate + H2O <=> CoA + N-Succinyl-2-L-amino-6-oxoheptanedioate (R04365, EC 2.3.1.117). Catalysed by 2,3,4,5-tetrahydropyridine-2,6-dicarboxylate N-succinyltransferase: dapD (ABCU91_10770).
* (2S,3R)-3-Hydroxybutane-1,2,3-tricarboxylate <=> Succinate. (2S,3R)-3-Hydroxybutane-1,2,3-tricarboxylate <=> Pyruvate + Succinate (R00409, EC 4.1.3.30). Catalysed by methylisocitrate lyase: prpB (ABCU91_00840).
* Enzyme N6-(dihydrolipoyl)lysine <=> Enzyme N6-(lipoyl)lysine. Enzyme N6-(dihydrolipoyl)lysine + NAD+ <=> Enzyme N6-(lipoyl)lysine + NADH + H+ (R07618, EC 1.8.1.4). Catalysed by dihydrolipoyl dehydrogenase: lpdA.
* 2-C-Methyl-D-erythritol 2,4-cyclodiphosphate <=> 1-Hydroxy-2-methyl-2-butenyl 4-diphosphate. 2-C-Methyl-D-erythritol 2,4-cyclodiphosphate + 2 Reduced ferredoxin <=> 1-Hydroxy-2-methyl-2-butenyl 4-diphosphate + H2O + 2 Oxidized ferredoxin (R08689, EC 1.17.7.1). Catalysed by (E)-4-hydroxy-3-methylbut-2-enyl-diphosphate synthase: ispG (ABCU91_12760).
* 2-C-Methyl-D-erythritol 2,4-cyclodiphosphate <=> 1-Hydroxy-2-methyl-2-butenyl 4-diphosphate. 1-Hydroxy-2-methyl-2-butenyl 4-diphosphate + H2O + Oxidized flavodoxin <=> 2-C-Methyl-D-erythritol 2,4-cyclodiphosphate + Reduced flavodoxin (R10859, EC 1.17.7.3). Catalysed by (E)-4-hydroxy-3-methylbut-2-enyl-diphosphate synthase: ispG.
* N-Acetyl-L-glutamate 5-phosphate <=> N-Acetyl-L-glutamate 5-semialdehyde. N-Acetyl-L-glutamate 5-semialdehyde + Orthophosphate + NADP+ <=> N-Acetyl-L-glutamate 5-phosphate + NADPH + H+ (R03443, EC 1.2.1.38). Catalysed by N-acetyl-gamma-glutamyl-phosphate reductase: argC (ABCU91_07500).
* L-Citrulline + L-Aspartate <=> N-(L-Arginino)succinate. ATP + L-Citrulline + L-Aspartate <=> AMP + Diphosphate + N-(L-Arginino)succinate (R01954, EC 6.3.4.5). Catalysed by argininosuccinate synthase: argG (ABCU91_03055).
* 2-Dehydro-3-deoxy-D-arabino-heptonate 7-phosphate <=> 3-Dehydroquinate. 2-Dehydro-3-deoxy-D-arabino-heptonate 7-phosphate <=> 3-Dehydroquinate + Orthophosphate (R03083, EC 4.2.3.4). Catalysed by 3-dehydroquinate synthase: aroB (ABCU91_09315).
* Acetate <=> Acetyl-CoA. ATP + Acetate + CoA <=> AMP + Diphosphate + Acetyl-CoA (R00235, EC 6.2.1.1). Catalysed by acetyl-CoA synthetase: acs (ABCU91_06470), acs (ABCU91_09395).
* Orotate + 5-Phospho-alpha-D-ribose 1-diphosphate <=> Orotidine 5'-phosphate. Orotidine 5'-phosphate + Diphosphate <=> Orotate + 5-Phospho-alpha-D-ribose 1-diphosphate (R01870, EC 2.4.2.10). Catalysed by orotate phosphoribosyltransferase: pyrE (ABCU91_01450).
* Urocanate <=> 4-Imidazolone-5-propanoate. 4-Imidazolone-5-propanoate <=> Urocanate + H2O (R02914, EC 4.2.1.49). Catalysed by urocanate hydratase: hutU (ABCU91_11860).
* L-Threonine <=> 2-Oxobutanoate. L-Threonine <=> 2-Oxobutanoate + Ammonia (R00996, EC 4.3.1.19). Catalysed by threonine dehydratase: ilvA (ABCU91_11100).
* dTMP <=> dTDP. ATP + dTMP <=> ADP + dTDP (R02094, EC 2.7.4.9). Catalysed by dTMP kinase: tmk (ABCU91_06505).
* L-Serine <=> Pyruvate. L-Serine <=> Pyruvate + Ammonia (R00220, EC 4.3.1.19). Catalysed by threonine dehydratase: ilvA.
* dTDP-glucose <=> dTDP-4-oxo-6-deoxy-D-glucose. dTDP-glucose <=> dTDP-4-oxo-6-deoxy-D-glucose + H2O (R06513, EC 4.2.1.46). Catalysed by dTDP-glucose 4,6-dehydratase: rfbB (ABCU91_00140).
* UDP-alpha-D-galactose <=> UDP-glucose. UDP-glucose <=> UDP-alpha-D-galactose (R00291, EC 5.1.3.2). Catalysed by UDP-glucose 4-epimerase: galE (ABCU91_04805).
* alpha-D-Glucose 6-phosphate <=> D-Glucose 1-phosphate. D-Glucose 1-phosphate <=> alpha-D-Glucose 6-phosphate (R00959, EC 5.4.2.2). Catalysed by phosphoglucomutase: pgm (ABCU91_04810).
* D-Glucose 1-phosphate <=> D-Glucose 6-phosphate (R08639, EC 5.4.2.2). Catalysed by phosphoglucomutase: pgm.
* D-Ribose 5-phosphate + D-Glyceraldehyde 3-phosphate + L-Glutamine <=> Pyridoxal phosphate. D-Ribose 5-phosphate + D-Glyceraldehyde 3-phosphate + L-Glutamine <=> Pyridoxal phosphate + L-Glutamate + 3 H2O + Orthophosphate (R10089, EC 4.3.3.6). Catalysed by pyridoxal 5'-phosphate synthase pdxS subunit: pdxS (ABCU91_09200).
* 2-Oxoadipate <=> Glutaryl-CoA. 2-Oxoadipate + CoA + NAD+ <=> Glutaryl-CoA + CO2 + NADH + H+ (R01933, EC 1.2.1.-). Catalysed by dihydrolipoyl dehydrogenase: lpdA.
* Acetate <=> Acetyl adenylate. ATP + Acetate <=> Diphosphate + Acetyl adenylate (R00316, EC 6.2.1.1). Catalysed by acetyl-CoA synthetase: acs.
* Acetyl adenylate <=> Acetyl-CoA. Acetyl adenylate + CoA <=> AMP + Acetyl-CoA (R00236, EC 6.2.1.1). Catalysed by acetyl-CoA synthetase: acs.
* Pyruvate <=> Acetyl-CoA. Pyruvate + CoA + NAD+ <=> Acetyl-CoA + CO2 + NADH + H+ (R00209, EC 1.2.1.104). Catalysed by dihydrolipoyl dehydrogenase: lpdA.
* Phosphoenolpyruvate <=> Pyruvate. Nucleoside triphosphate + Pyruvate <=> NDP + Phosphoenolpyruvate (R02320, EC 2.7.1.40). Catalysed by pyruvate kinase: pyk.
* 2-Oxoglutarate <=> Succinyl-CoA. 2-Oxoglutarate + CoA + NAD+ <=> Succinyl-CoA + CO2 + NADH + H+ (R08549, EC 1.2.1.105). Catalysed by dihydrolipoyl dehydrogenase: lpdA.
* Itaconate <=> Itaconyl-CoA. ATP + Itaconate + CoA <=> ADP + Orthophosphate + Itaconyl-CoA (R02404, EC 6.2.1.5). Catalysed by succinyl-CoA synthetase alpha subunit: sucD; succinyl-CoA synthetase beta subunit: sucC.
* GDP <=> GTP. GTP + Pyruvate <=> GDP + Phosphoenolpyruvate (R00430, EC 2.7.1.40). Catalysed by pyruvate kinase: pyk.
* Guanine <=> GMP. GMP + Diphosphate <=> Guanine + 5-Phospho-alpha-D-ribose 1-diphosphate (R01229, EC 2.4.2.8). Catalysed by hypoxanthine phosphoribosyltransferase: hpt (ABCU91_03960).
* Xanthine <=> Xanthosine 5'-phosphate. Xanthosine 5'-phosphate + Diphosphate <=> Xanthine + 5-Phospho-alpha-D-ribose 1-diphosphate (R02142, EC 2.4.2.8). Catalysed by hypoxanthine phosphoribosyltransferase: hpt.
* Tetrahydrofolate <=> 10-Formyltetrahydrofolate. 10-Formyltetrahydrofolate + H2O <=> Formate + Tetrahydrofolate (R00944, EC 3.5.1.10). Catalysed by formyltetrahydrofolate deformylase: purU (ABCU91_01105).
* dATP <=> dADP. dATP + Pyruvate <=> dADP + Phosphoenolpyruvate (R01138, EC 2.7.1.40). Catalysed by pyruvate kinase: pyk.
* IMP <=> Hypoxanthine. IMP + Diphosphate <=> Hypoxanthine + 5-Phospho-alpha-D-ribose 1-diphosphate (R01132, EC 2.4.2.8). Catalysed by hypoxanthine phosphoribosyltransferase: hpt.
* dCTP <=> dUTP. dCTP + H2O <=> dUTP + Ammonia (R02325, EC 3.5.4.13). Catalysed by dCTP deaminase: dcd (ABCU91_01795).
* dUDP <=> dUMP. ATP + dUMP <=> ADP + dUDP (R02098, EC 2.7.4.9). Catalysed by dTMP kinase: tmk.
* alpha-D-Ribose 1-phosphate <=> D-Ribose 5-phosphate (R01057, EC 5.4.2.2). Catalysed by phosphoglucomutase: pgm.
* L-Homocysteine <=> L-Methionine. S-Methyl-L-methionine + L-Homocysteine <=> 2 L-Methionine (R11063, EC 2.1.1.10). Catalysed by homocysteine S-methyltransferase: mmuM (ABCU91_00915).
* Nicotinate D-ribonucleotide <=> Deamino-NAD+. Deamino-NAD+ + H2O <=> AMP + Nicotinate D-ribonucleotide (R03004, EC 3.6.1.22). Catalysed by NAD+ diphosphatase: nudC (ABCU91_10660).
* dGDP <=> dGTP. dGTP + Pyruvate <=> dGDP + Phosphoenolpyruvate (R01858, EC 2.7.1.40). Catalysed by pyruvate kinase: pyk.
* Propanoate <=> Propanoyl-CoA. ATP + Propanoate + CoA <=> AMP + Diphosphate + Propanoyl-CoA (R00925, EC 6.2.1.1). Catalysed by acetyl-CoA synthetase: acs.
* Nicotinamide D-ribonucleotide <=> NAD+. NAD+ + H2O <=> AMP + Nicotinamide D-ribonucleotide (R00103, EC 3.6.1.22). Catalysed by NAD+ diphosphatase: nudC.
* Glutaminyl-tRNA <=> L-Glutamyl-tRNA(Gln). Glutaminyl-tRNA + L-Glutamate + Orthophosphate + ADP <=> L-Glutamyl-tRNA(Gln) + L-Glutamine + ATP + H2O (R03905, EC 6.3.5.7). Catalysed by aspartyl-tRNA(Asn)/glutamyl-tRNA(Gln) amidotransferase subunit B: gatB (ABCU91_09825).

Other genes on the map:
* atpA (ABCU91_12850): F-type H+/Na+-transporting ATPase subunit alpha [K02111; EC 7.1.2.2, 7.2.2.1]
* atpD (ABCU91_12840): F-type H+/Na+-transporting ATPase subunit beta [K02112; EC 7.1.2.2, 7.2.2.1]

This pathway is Metabolic pathways - Microbacterium phoenicis.
KEGG pathway mphb01100
Class: Pathway map

Modules complete in this genome:
* Isoleucine biosynthesis, threonine => 2-oxobutanoate => isoleucine (M00570)
* F-type ATPase, prokaryotes and chloroplasts (M00157)
* UDP-GlcNAc biosynthesis, prokaryotes, Fru-6P => UDP-GlcNAc (M00909)
* UDP-MurNAc biosynthesis, Fru-6P => UDP-MurNAc (M00995)
* Ornithine-ammonia cycle (M00978)
* UDP-Galf biosynthesis, UDP-Glc => UDP-Galf (M01004)
